AAA044N04 (joshamilton/Hamilton_acI_2017): Reactions with no subsystem (part 2 of 2)
Organism: an organism or community that the file does not name
190 reactions and 72 genes.

95. 1-tetradecanoyl-sn-glycerol 3-phosphate O-acyltransferase (n-C12:0) (rxn08083_c), EC 2.3.1.51
   Dodecanoyl-ACP + 1-dodecanoyl-sn-glycerol 3-phosphate → ACP + 1,2-didodecanoyl-sn-glycerol 3-phosphate  (cytosol)
   Genes: AAA044N04_CDS_1685 or AAA044N04_CDS_1607 or AAA044N04_CDS_1667

96. CDP-diacylglycerol synthetase (n-C12:0) (rxn08306_c), EC 2.7.7.41
   CTP + 1,2-didodecanoyl-sn-glycerol 3-phosphate ⇌ CDP-1,2-didodecanoylglycerol  (cytosol)
   Genes: AAA044N04_CDS_1561

97. Phosphatidylglycerol synthase (n-C12:0) (rxn09108_c), EC 2.7.8.5
   Glycerol-3-phosphate + CDP-1,2-didodecanoylglycerol ⇌ CMP + Phosphatidylglycerophosphate didodecanoyl  (cytosol)
   Genes: AAA044N04_CDS_1812 or AAA044N04_CDS_1727 or AAA044N04_CDS_1594

98. 10-methyl-trans-dodec-2-enoyl-ACP:NAD+ oxidoreductase (A-specific) (rxn05436_c), EC 1.3.1.0
   10-methyl-trans-dodec-2-enoyl-ACP → 10-methyl-dodecanoyl-ACP  (cytosol)
   Genes: AAA044N04_CDS_2521

99. 10-methyl-dodecanoyl-ACP:malonyl-[acyl-carrier-protein] C-acyltransferase (decarboxylating) (rxn05375_c), EC 2.3.1.0
   Malonyl-acyl-carrierprotein- + 10-methyl-dodecanoyl-ACP → ACP + 12-methyl-3-oxo-tetra-decanoyl-ACP  (cytosol)
   Genes: AAA044N04_CDS_1518 and AAA044N04_CDS_1516

100. 12-methyl-3-oxo-tetra-decanoyl-ACP:NADP+ oxidoreductase (rxn05376_c), EC 1.1.1.0
   12-methyl-3-oxo-tetra-decanoyl-ACP ⇌ 12-methyl-3-hydroxy-tetra-decanoyl-ACP  (cytosol)
   Genes: AAA044N04_CDS_2563 or AAA044N04_CDS_2520

101. Glycerophosphodiester phosphodiesterase (Glycerophosphoglycerol) (rxn08669_c), EC 3.1.4.46
   Glycerophosphoglycerol → Glycerol-3-phosphate + Glycerol  (cytosol)
   Genes: AAA044N04_CDS_1891

102. Phosphatidylglycerol synthase (n-C16:0) (rxn09111_c), EC 2.7.8.5
   Glycerol-3-phosphate + CDP-1,2-dihexadecanoylglycerol ⇌ CMP + Phosphatidylglycerophosphate dihexadecanoyl  (cytosol)
   Genes: AAA044N04_CDS_1812 or AAA044N04_CDS_1727 or AAA044N04_CDS_1594

103. Phosphatidylglycerol synthase (n-C14:1) (rxn09110_c), EC 2.7.8.5
   Glycerol-3-phosphate + CDP-1,2-ditetradec-7-enoylglycerol ⇌ CMP + Phosphatidylglycerophosphate ditetradec-7-enoyl  (cytosol)
   Genes: AAA044N04_CDS_1812 or AAA044N04_CDS_1727 or AAA044N04_CDS_1594

104. Phosphatidylglycerol synthase (n-C16:1) (rxn09112_c), EC 2.7.8.5
   Glycerol-3-phosphate + CDP-1,2-dihexadec-9-enoylglycerol ⇌ CMP + Phosphatidylglycerophosphate dihexadec-9-enoyl  (cytosol)
   Genes: AAA044N04_CDS_1812 or AAA044N04_CDS_1727 or AAA044N04_CDS_1594

105. 2-Acetolactate methylmutase (rxn02187_c), EC 5.4.99.3
   ALCTT ⇌ 2-Oxo-3-hydroxyisovalerate  (cytosol)
   Genes: AAA044N04_CDS_1550

106. PPTT (rxn03892_c), EC 2.5.1.-, 2.5.1.33
   Isopentenyldiphosphate + pendp → all-trans-Hexaprenyl diphosphate  (cytosol)
   Genes: AAA044N04_CDS_2288

107. trans-hexaprenyltranstransferase (rxn03891_c), EC 2.5.1.-, 2.5.1.30
   Isopentenyldiphosphate + all-trans-Hexaprenyl diphosphate → all-trans-Heptaprenyl diphosphate  (cytosol)
   Genes: AAA044N04_CDS_2288

108. rxn12008 (rxn12008_c), EC 2.5.1.-
   Isopentenyldiphosphate + all-trans-Heptaprenyl diphosphate → Farnesylfarnesylgeraniol  (cytosol)
   Genes: AAA044N04_CDS_2288

109. (E)-octaprenyl-diphosphate:isopentenyl-diphosphate (rxn05028_c), EC 2.5.1.-, 2.5.1.84, 2.5.1.85
   Isopentenyldiphosphate + Farnesylfarnesylgeraniol → Solanesyl diphosphate  (cytosol)
   Genes: AAA044N04_CDS_2288

110. palmitoyl-1-acylglycerol-3-phosphate O-acyltransferase (rxn10211_c), EC 2.3.1.51
   Palmitoyl-CoA + 1-hexadecanoyl-sn-glycerol 3-phosphate → 1,2-dihexadecanoyl-sn-glycerol 3-phosphate  (cytosol)
   Genes: AAA044N04_CDS_1685 or AAA044N04_CDS_1607 or AAA044N04_CDS_1667

111. CDP-diacylglycerol synthetase (n-C16:0) (rxn08309_c), EC 2.7.7.41
   CTP + 1,2-dihexadecanoyl-sn-glycerol 3-phosphate ⇌ CDP-1,2-dihexadecanoylglycerol  (cytosol)
   Genes: AAA044N04_CDS_1561

112. isohexadecanoyl-lipoteichoic acid synthesis (n=24), linked, N-acetylglucosamine substituted (rxn10315_c), EC 2.7.8.-
   24 UDP-N-acetylglucosamine + Isohexadecanoyllipoteichoic acid (n=24), linked, unsubstituted ⇌ 24 UDP + Isohexadecanoyllipoteichoic acid (n=24), linked, N-acetyl-D-glucosamine  (cytosol)
   Genes: AAA044N04_CDS_1999 or AAA044N04_CDS_1396

113. stearoyl-lipoteichoic acid synthesis (n=24), linked, N-acetylglucosamine substituted (rxn10309_c), EC 2.7.8.-
   24 UDP-N-acetylglucosamine + Stearoyllipoteichoic acid (n=24), linked, unsubstituted ⇌ 24 UDP + Stearoyllipoteichoic acid (n=24), linked, N-acetyl-D-glucosamine  (cytosol)
   Genes: AAA044N04_CDS_1999 or AAA044N04_CDS_1396

114. FACOAL160(ISO) (rxn05250_c), EC 6.2.1.3
   fa6 → fa6coa  (cytosol)
   Genes: AAA044N04_CDS_1662

115. 7-methyl-trans-oct-2-enoyl-ACP:NAD+ oxidoreductase (A-specific) (rxn05440_c), EC 1.3.1.0
   7-methyl-trans-oct-2-enoyl-ACP → 7-methyl-octanoyl-ACP  (cytosol)
   Genes: AAA044N04_CDS_2521

116. 7-methyl-octanoyl-ACP:malonyl-[acyl-carrier-protein] C-acyltransferase (decarboxylating) (rxn05392_c), EC 2.3.1.0
   Malonyl-acyl-carrierprotein- + 7-methyl-octanoyl-ACP → ACP + 9-methyl-3-oxo-decanoyl-ACP  (cytosol)
   Genes: AAA044N04_CDS_1518 and AAA044N04_CDS_1516

117. 9-methyl-3-oxo-decanoyl-ACP:NADP+ oxidoreductase (rxn05393_c), EC 1.1.1.0
   9-methyl-3-oxo-decanoyl-ACP ⇌ 9-methyl-3-hydroxy-decanoyl-ACP  (cytosol)
   Genes: AAA044N04_CDS_2563 or AAA044N04_CDS_2520

118. 15-methyl-trans-hexa-dec-2-enoyl-ACP:NAD+ oxidoreductase (A-specific) (rxn05444_c), EC 1.3.1.0
   15-methyl-trans-hexa-dec-2-enoyl-ACP → 15-methyl-hexa-decanoyl-ACP  (cytosol)
   Genes: AAA044N04_CDS_2521

119. Dihydrolipoamide:NAD+ oxidoreductase (rxn01241_c), EC 1.8.1.4
   Dihydrolipoamide ⇌ Lipoamide  (cytosol)
   Genes: AAA044N04_CDS_1693

120. 4-methyl-trans-hex-2-enoyl-ACP:NAD+ oxidoreductase (A-specific) (rxn05433_c), EC 1.3.1.0
   4-methyl-trans-hex-2-enoyl-ACP → 4-methyl-hexanoyl-ACP  (cytosol)
   Genes: AAA044N04_CDS_2521

121. 4-methyl-hexanoyl-ACP:malonyl-[acyl-carrier-protein] C-acyltransferase (decarboxylating) (rxn05363_c), EC 2.3.1.0
   Malonyl-acyl-carrierprotein- + 4-methyl-hexanoyl-ACP → ACP + 6-methyl-3-oxo-octanoyl-ACP  (cytosol)
   Genes: AAA044N04_CDS_1518 and AAA044N04_CDS_1516

122. 6-methyl-3-oxo-octanoyl-ACP:NADP+ oxidoreductase (rxn05364_c), EC 1.1.1.0
   6-methyl-3-oxo-octanoyl-ACP ⇌ 6-methyl-3-hydroxy-octanoyl-ACP  (cytosol)
   Genes: AAA044N04_CDS_2563 or AAA044N04_CDS_2520

123. 1-hexadecanoyl-sn-glycerol 3-phosphate O-acyltransferase (n-C16:0) (rxn08086_c), EC 2.3.1.51
   Palmitoyl-ACP + 1-hexadecanoyl-sn-glycerol 3-phosphate → ACP + 1,2-dihexadecanoyl-sn-glycerol 3-phosphate  (cytosol)
   Genes: AAA044N04_CDS_1685 or AAA044N04_CDS_1607 or AAA044N04_CDS_1667

124. 12-methyl-trans-tridec-2-enoyl-ACP:NAD+ oxidoreductase (A-specific) (rxn05449_c), EC 1.3.1.0
   12-methyl-trans-tridec-2-enoyl-ACP → 12-methyl-tridecanoyl-ACP  (cytosol)
   Genes: AAA044N04_CDS_2521

125. 12-methyl-tridecanoyl-ACP:malonyl-[acyl-carrier-protein] C-acyltransferase (decarboxylating) (rxn05429_c), EC 2.3.1.0
   Malonyl-acyl-carrierprotein- + 12-methyl-tridecanoyl-ACP → ACP + 14-methyl-3-oxo-pentadecanoyl-ACP  (cytosol)
   Genes: AAA044N04_CDS_1518 and AAA044N04_CDS_1516

126. 14-methyl-3-oxo-pentadecanoyl-ACP:NADP+ oxidoreductase (rxn05430_c), EC 1.1.1.0
   14-methyl-3-oxo-pentadecanoyl-ACP ⇌ 14-methyl-3-hydroxy-pentadecanoyl-ACP  (cytosol)
   Genes: AAA044N04_CDS_2563 or AAA044N04_CDS_2520

127. FACOAL170(ISO) (rxn05252_c), EC 6.2.1.3
   fa11 → fa11coa  (cytosol)
   Genes: AAA044N04_CDS_1662

128. citrate hydro-lyase (rxn00973_c), EC 4.2.1.3
   Citrate ⇌ Isocitrate  (cytosol)
   Genes: unknown genes and AAA044N04_CDS_1649

129. 9-methyl-trans-dec-2-enoyl-ACP:NAD+ oxidoreductase (A-specific) (rxn05441_c), EC 1.3.1.0
   9-methyl-trans-dec-2-enoyl-ACP → 9-methyl-decanoyl-ACP  (cytosol)
   Genes: AAA044N04_CDS_2521

130. 9-methyl-decanoyl-ACP:malonyl-[acyl-carrier-protein] C-acyltransferase (decarboxylating) (rxn05396_c), EC 2.3.1.0
   Malonyl-acyl-carrierprotein- + 9-methyl-decanoyl-ACP → ACP + 11-methyl-3-oxo-dodecanoyl-ACP  (cytosol)
   Genes: AAA044N04_CDS_1518 and AAA044N04_CDS_1516

131. 11-methyl-3-oxo-dodecanoyl-ACP:NADP+ oxidoreductase (rxn05397_c), EC 1.1.1.0
   11-methyl-3-oxo-dodecanoyl-ACP ⇌ 11-methyl-3-hydroxy-dodecanoyl-ACP  (cytosol)
   Genes: AAA044N04_CDS_2563 or AAA044N04_CDS_2520

132. Cystathionine L-homocysteine-lyase (deaminating) (rxn00950_c), EC 4.4.1.8
   Cystathionine → Pyruvate + Homocysteine  (cytosol)
   Genes: AAA044N04_CDS_2326

133. 2-Acetolactate pyruvate-lyase (carboxylating) (rxn02185_c), EC 2.2.1.6
   TPP + ALCTT ⇌ Pyruvate + 2-Hydroxyethyl-ThPP  (cytosol)
   Genes: AAA044N04_CDS_1548 and AAA044N04_CDS_1549

134. (S)-2-Aceto-2-hydroxybutanoate pyruvate-lyase (carboxylating) (rxn03194_c), EC 2.2.1.6
   2-Oxobutyrate + 2-Hydroxyethyl-ThPP ⇌ TPP + 2-Aceto-2-hydroxybutanoate  (cytosol)
   Genes: AAA044N04_CDS_1548 and AAA044N04_CDS_1549

135. 4-methyl-trans-pent-2-enoyl-ACP:NAD+ oxidoreductase (A-specific) (rxn05445_c), EC 1.3.1.0
   4-methyl-trans-pent-2-enoyl-ACP → 4-methyl-pentanoyl-ACP  (cytosol)
   Genes: AAA044N04_CDS_2521

136. 4-methyl-pentanoyl-ACP:malonyl-[acyl-carrier-protein] C-acyltransferase (decarboxylating) (rxn05413_c), EC 2.3.1.0
   Malonyl-acyl-carrierprotein- + 4-methyl-pentanoyl-ACP → ACP + 6-methyl-3-oxo-heptanoyl-ACP  (cytosol)
   Genes: AAA044N04_CDS_1518 and AAA044N04_CDS_1516

137. 6-methyl-3-oxo-heptanoyl-ACP:NADP+ oxidoreductase (rxn05414_c), EC 1.1.1.0
   6-methyl-3-oxo-heptanoyl-ACP ⇌ 6-methyl-3-hydroxy-heptanoyl-ACP  (cytosol)
   Genes: AAA044N04_CDS_2563 or AAA044N04_CDS_2520

138. FACOAL140(ISO) (rxn05247_c), EC 6.2.1.3
   fa1 → fa1coa  (cytosol)
   Genes: AAA044N04_CDS_1662

139. 6-methyl-trans-hept-2-enoyl-ACP:NAD+ oxidoreductase (A-specific) (rxn05446_c), EC 1.3.1.0
   6-methyl-trans-hept-2-enoyl-ACP → 6-methyl-heptanoyl-ACP  (cytosol)
   Genes: AAA044N04_CDS_2521

140. 6-methyl-heptanoyl-ACP:malonyl-[acyl-carrier-protein] C-acyltransferase (decarboxylating) (rxn05417_c), EC 2.3.1.0
   Malonyl-acyl-carrierprotein- + 6-methyl-heptanoyl-ACP → ACP + 8-methyl-3-oxo-nonanoyl-ACP  (cytosol)
   Genes: AAA044N04_CDS_1518 and AAA044N04_CDS_1516

141. 8-methyl-3-oxo-nonanoyl-ACP:NADP+ oxidoreductase (rxn05418_c), EC 1.1.1.0
   8-methyl-3-oxo-nonanoyl-ACP ⇌ 8-methyl-3-hydroxy-nonanoyl-ACP  (cytosol)
   Genes: AAA044N04_CDS_2563 or AAA044N04_CDS_2520

142. 8-methyl-trans-dec-2-enoyl-ACP:NAD+ oxidoreductase (A-specific) (rxn05435_c), EC 1.3.1.0
   8-methyl-trans-dec-2-enoyl-ACP → 8-methyl-decanoyl-ACP  (cytosol)
   Genes: AAA044N04_CDS_2521

143. 8-methyl-decanoyl-ACP:malonyl-[acyl-carrier-protein] C-acyltransferase (decarboxylating) (rxn05371_c), EC 2.3.1.0
   Malonyl-acyl-carrierprotein- + 8-methyl-decanoyl-ACP → ACP + 10-methyl-3-oxo-dodecanoyl-ACP  (cytosol)
   Genes: AAA044N04_CDS_1518 and AAA044N04_CDS_1516

144. 10-methyl-3-oxo-dodecanoyl-ACP:NADP+ oxidoreductase (rxn05372_c), EC 1.1.1.0
   10-methyl-3-oxo-dodecanoyl-ACP ⇌ 10-methyl-3-hydroxy-dodecanoyl-ACP  (cytosol)
   Genes: AAA044N04_CDS_2563 or AAA044N04_CDS_2520

145. MECDPDH (rxn05293_c)
   2-C-methyl-D-erythritol2-4-cyclodiphosphate → 1-Hydroxy-2-methyl-2-butenyl 4-diphosphate  (cytosol)
   Genes: AAA044N04_CDS_1572

146. FACOAL150(anteiso) (rxn05248_c), EC 6.2.1.3
   fa4 → fa4coa  (cytosol)
   Genes: AAA044N04_CDS_1662

147. palmitoyl-lipoteichoic acid synthesis (n=24), linked, N-acetylglucosamine substituted (rxn10307_c), EC 2.7.8.-
   24 UDP-N-acetylglucosamine + Palmitoyllipoteichoic acid (n=24), linked, unsubstituted ⇌ 24 UDP + Palmitoyllipoteichoic acid (n=24), linked, N-acetyl-D-glucosamine  (cytosol)
   Genes: AAA044N04_CDS_1999 or AAA044N04_CDS_1396

148. 1-hexadec-7-enoyl-sn-glycerol 3-phosphate O-acyltransferase (n-C16:1) (rxn08087_c), EC 2.3.1.51
   Hexadecenoyl-ACP + 1-hexadec-9-enoyl-sn-glycerol 3-phosphate → ACP + 1,2-dihexadec-9-enoyl-sn-glycerol 3-phosphate  (cytosol)
   Genes: AAA044N04_CDS_1685 or AAA044N04_CDS_1607 or AAA044N04_CDS_1667

149. CDP-diacylglycerol synthetase (n-C16:1) (rxn08310_c), EC 2.7.7.41
   CTP + 1,2-dihexadec-9-enoyl-sn-glycerol 3-phosphate ⇌ CDP-1,2-dihexadec-9-enoylglycerol  (cytosol)
   Genes: AAA044N04_CDS_1561

150. isotetradecanoyl-lipoteichoic acid synthesis (n=24), linked, N-acetylglucosamine substituted (rxn10312_c), EC 2.7.8.-
   24 UDP-N-acetylglucosamine + Isotetradecanoyllipoteichoic acid (n=24), linked, unsubstituted ⇌ 24 UDP + Isotetradecanoyllipoteichoic acid (n=24), linked, N-acetyl-D-glucosamine  (cytosol)
   Genes: AAA044N04_CDS_1999 or AAA044N04_CDS_1396

151. 1L-myo-Inositol-1-phosphate lyase (isomerizing) (rxn00609_c)
   Inositol 1-phosphate ⇌ D-glucose-6-phosphate  (cytosol)
   Genes: AAA044N04_CDS_1672

152. FACOAL170(anteiso) (rxn05251_c), EC 6.2.1.3
   fa12 → fa12coa  (cytosol)
   Genes: AAA044N04_CDS_1662

153. 5-methyl-trans-hex-2-enoyl-ACP:NAD+ oxidoreductase (A-specific) (rxn05439_c), EC 1.3.1.0
   5-methyl-trans-hex-2-enoyl-ACP → 5-methyl-hexanoyl-ACP  (cytosol)
   Genes: AAA044N04_CDS_2521

154. 5-methyl-hexanoyl-ACP:malonyl-[acyl-carrier-protein] C-acyltransferase (decarboxylating) (rxn05388_c), EC 2.3.1.0
   Malonyl-acyl-carrierprotein- + 5-methyl-hexanoyl-ACP → ACP + 7-methyl-3-oxo-octanoyl-ACP  (cytosol)
   Genes: AAA044N04_CDS_1518 and AAA044N04_CDS_1516

155. 7-methyl-3-oxo-octanoyl-ACP:NADP+ oxidoreductase (rxn05389_c), EC 1.1.1.0
   7-methyl-3-oxo-octanoyl-ACP ⇌ 7-methyl-3-hydroxy-octanoyl-ACP  (cytosol)
   Genes: AAA044N04_CDS_2563 or AAA044N04_CDS_2520

156. 1-octadecanoyl-sn-glycerol 3-phosphate O-acyltransferase (n-C18:0) (rxn08088_c), EC 2.3.1.51
   Octadecanoyl-ACP + 1-octadecanoyl-sn-glycerol 3-phosphate → ACP + 1,2-dioctadecanoyl-sn-glycerol 3-phosphate  (cytosol)
   Genes: AAA044N04_CDS_1685 or AAA044N04_CDS_1607 or AAA044N04_CDS_1667

157. isoheptadecanoyl-lipoteichoic acid synthesis (n=24), linked, N-acetylglucosamine substituted (rxn10310_c), EC 2.7.8.-
   24 UDP-N-acetylglucosamine + Isoheptadecanoyllipoteichoic acid (n=24), linked, unsubstituted ⇌ 24 UDP + Isoheptadecanoyllipoteichoic acid (n=24), linked, N-acetyl-D-glucosamine  (cytosol)
   Genes: AAA044N04_CDS_1999 or AAA044N04_CDS_1396

158. 11-methyl-trans-dodec-2-enoyl-ACP:NAD+ oxidoreductase (A-specific) (rxn05442_c), EC 1.3.1.0
   11-methyl-trans-dodec-2-enoyl-ACP → 11-methyl-dodecanoyl-ACP  (cytosol)
   Genes: AAA044N04_CDS_2521

159. 11-methyl-dodecanoyl-ACP:malonyl-[acyl-carrier-protein] C-acyltransferase (decarboxylating) (rxn05400_c), EC 2.3.1.0
   Malonyl-acyl-carrierprotein- + 11-methyl-dodecanoyl-ACP → ACP + 13-methyl-3-oxo-tetra-decanoyl-ACP  (cytosol)
   Genes: AAA044N04_CDS_1518 and AAA044N04_CDS_1516

160. 13-methyl-3-oxo-tetra-decanoyl-ACP:NADP+ oxidoreductase (rxn05401_c), EC 1.1.1.0
   13-methyl-3-oxo-tetra-decanoyl-ACP ⇌ 13-methyl-3-hydroxy-tetra-decanoyl-ACP  (cytosol)
   Genes: AAA044N04_CDS_2563 or AAA044N04_CDS_2520

161. Undecaprenyl-diphospho-N-acetylmuramoyl-(N-acetylglucosamine)- (rxn03406_c), EC 6.3.1.2
   Undecaprenyl-diphospho-N-acetylmuramoyl-(N-acetylglucosamine)-L-alanyl-D-glutamyl-L-lysyl-D-alanyl-D-alanine → Undecaprenyl-diphospho-N-acetylmuramoyl-(N-acetylglucosamine)-L-alanyl-D-glutaminyl-L-lysyl-D-alanyl-D-alanine  (cytosol)
   Genes: AAA044N04_CDS_1487 or AAA044N04_CDS_1681

162. aldehyde dehydrogenase (aminoacetaldehyde, NAD) (rxn05735_c)
   Aminoacetaldehyde → Glycine  (cytosol)
   Genes: AAA044N04_CDS_2148 or AAA044N04_CDS_2571 or AAA044N04_CDS_1459 or AAA044N04_CDS_2149 or AAA044N04_CDS_1414 or AAA044N04_CDS_1372

163. aminopeptidase (rxn12638_c)
   gly-pro-L → Glycine + L-Proline  (cytosol)
   Genes: AAA044N04_CDS_2540 or AAA044N04_CDS_2366 or AAA044N04_CDS_1290 or (AAA044N04_CDS_2172 or AAA044N04_CDS_1694)

164. aminopeptidase (rxn12643_c), EC 3.4.13.18
   Ala-Leu → L-Alanine + L-Leucine  (cytosol)
   Genes: AAA044N04_CDS_2540 or AAA044N04_CDS_2366 or AAA044N04_CDS_1290 or (AAA044N04_CDS_2172 or AAA044N04_CDS_1694)

165. 8-methyl-trans-non-2-enoyl-ACP:NAD+ oxidoreductase (A-specific) (rxn05447_c), EC 1.3.1.0
   8-methyl-trans-non-2-enoyl-ACP → 8-methyl-nonanoyl-ACP  (cytosol)
   Genes: AAA044N04_CDS_2521

166. 8-methyl-nonanoyl-ACP:malonyl-[acyl-carrier-protein] C-acyltransferase (decarboxylating) (rxn05421_c), EC 2.3.1.0
   Malonyl-acyl-carrierprotein- + 8-methyl-nonanoyl-ACP → ACP + 10-methyl-3-oxo-undecanoyl-ACP  (cytosol)
   Genes: AAA044N04_CDS_1518 and AAA044N04_CDS_1516

167. 10-methyl-3-oxo-undecanoyl-ACP:NADP+ oxidoreductase (rxn05422_c), EC 1.1.1.0
   10-methyl-3-oxo-undecanoyl-ACP ⇌ 10-methyl-3-hydroxy-undecanoyl-ACP  (cytosol)
   Genes: AAA044N04_CDS_2563 or AAA044N04_CDS_2520

168. 14-methyl-trans-hexa-dec-2-enoyl-ACP:NAD+ oxidoreductase (A-specific) (rxn05438_c), EC 1.3.1.0
   14-methyl-trans-hexa-dec-2-enoyl-ACP → 14-methyl-hexa-decanoyl-ACP  (cytosol)
   Genes: AAA044N04_CDS_2521

169. 1-tetradec-7-enoyl-sn-glycerol 3-phosphate O-acyltransferase (n-C14:1) (rxn08085_c), EC 2.3.1.51
   Tetradecenoyl-ACP + 1-tetradec-7-enoyl-sn-glycerol 3-phosphate → ACP + 1,2-ditetradec-7-enoyl-sn-glycerol 3-phosphate  (cytosol)
   Genes: AAA044N04_CDS_1685 or AAA044N04_CDS_1607 or AAA044N04_CDS_1667

170. CDP-diacylglycerol synthetase (n-C14:1) (rxn08308_c), EC 2.7.7.41
   CTP + 1,2-ditetradec-7-enoyl-sn-glycerol 3-phosphate ⇌ CDP-1,2-ditetradec-7-enoylglycerol  (cytosol)
   Genes: AAA044N04_CDS_1561

171. fatty-acid--CoA ligase (octadecenoate) (rxn09448_c)
   octadecenoate → Octadecenoyl-CoA  (cytosol)
   Genes: AAA044N04_CDS_1662

172. anteisopentadecanoyl-lipoteichoic acid synthesis (n=24), linked, N-acetylglucosamine substituted (rxn10314_c), EC 2.7.8.-
   24 UDP-N-acetylglucosamine + Anteisopentadecanoyllipoteichoic acid (n=24), linked, unsubstituted ⇌ 24 UDP + Anteisopentadecanoyllipoteichoic acid (n=24), linked, N-acetyl-D-glucosamine  (cytosol)
   Genes: AAA044N04_CDS_1999 or AAA044N04_CDS_1396

173. 14-methyl-trans-pentadec-2-enoyl-ACP:NAD+ oxidoreductase (A-specific) (rxn05450_c), EC 1.3.1.0
   14-methyl-trans-pentadec-2-enoyl-ACP → 14-methyl-pentadecanoyl-ACP  (cytosol)
   Genes: AAA044N04_CDS_2521

174. 1-tetradecanoyl-sn-glycerol 3-phosphate O-acyltransferase (n-C14:0) (rxn08084_c), EC 2.3.1.51
   Myristoyl-ACP + 1-tetradecanoyl-sn-glycerol 3-phosphate → ACP + 1,2-ditetradecanoyl-sn-glycerol 3-phosphate  (cytosol)
   Genes: AAA044N04_CDS_1685 or AAA044N04_CDS_1607 or AAA044N04_CDS_1667

175. fatty-acid--CoA ligase (hexadecenoate), peroxisomal (rxn09450_c)
   hexadecenoate → Hexadecenoyl-CoA  (cytosol)
   Genes: AAA044N04_CDS_1662

176. (S,S)-Butane-2,3-diol:NAD+ oxidoreductase (rxn02632_c)
   (S,S)-2,3-Butanediol ⇌ (S)-Acetoin  (cytosol)
   Genes: AAA044N04_CDS_2543 or AAA044N04_CDS_1853

177. isopentadecanoyl-lipoteichoic acid synthesis (n=24), linked, N-acetylglucosamine substituted (rxn10313_c), EC 2.7.8.-
   24 UDP-N-acetylglucosamine + Isopentadecanoyllipoteichoic acid (n=24), linked, unsubstituted ⇌ 24 UDP + Isopentadecanoyllipoteichoic acid (n=24), linked, N-acetyl-D-glucosamine  (cytosol)
   Genes: AAA044N04_CDS_1999 or AAA044N04_CDS_1396

178. O-Succinylbenzoyl-CoA 1,4-dihydroxy-2-naphthoate-lyase (rxn02898_c), EC 4.1.3.36
   Succinylbenzoyl-CoA → 1-4-Dihydroxy-2-naphthoate  (cytosol)
   Genes: AAA044N04_CDS_2268

179. (S)-2-methylbutanoyl-CoA:oxygen 2,3-oxidoreductase (rxn02268_c), EC 1.3.99.2
   2 2-Methylbutyryl-CoA → 2 Tiglyl-CoA  (cytosol)
   Genes: AAA044N04_CDS_2055

180. fumarate reductase (rxn08527_c), EC 1.3.99.1
   Fumarate + Menaquinol 8 ⇌ Succinate + Menaquinone 8  (cytosol)
   Genes: (AAA044N04_CDS_1885 and AAA044N04_CDS_1886) or AAA044N04_CDS_1886

181. fumarate reductase (rxn08528_c), EC 1.3.99.1
   Fumarate + 2-Demethylmenaquinol 8 ⇌ Succinate + 2-Demethylmenaquinone 8  (cytosol)
   Genes: (AAA044N04_CDS_1885 and AAA044N04_CDS_1886) or AAA044N04_CDS_1886

182. NADH dehydrogenase (demethylmenaquinone-8 & 0 protons) (rxn08976_c), EC 1.6.5.2, 1.6.5.3
   2-Demethylmenaquinone 8 → 2-Demethylmenaquinol 8  (cytosol)
   Genes: AAA044N04_CDS_2032

183. NADH dehydrogenase (menaquinone-8 & 0 protons) (rxn08971_c), EC 1.6.5.3
   Menaquinone 8 → Menaquinol 8  (cytosol)
   Genes: AAA044N04_CDS_2032

184. cytochrome oxidase bd (menaquinol-8: 2 protons) (rxn10806_c)
   Menaquinol 8 → Menaquinone 8  (cytosol)
   Genes: AAA044N04_CDS_1709 or AAA044N04_CDS_1710

185. dihydroorotic acid (menaquinone-8) (rxn08336_c), EC 1.3.3.1
   S-Dihydroorotate + Menaquinone 8 → Orotate + Menaquinol 8  (cytosol)
   Genes: AAA044N04_CDS_1763 and AAA044N04_CDS_1764

186. cysteine synthase (Thiosulfate) (rxn05733_c), EC 2.5.1.47, 2.5.1.49
   H2S2O3 + O-Acetyl-L-serine + trdrd → Acetate + L-Cysteine + trdox  (cytosol)
   Genes: AAA044N04_CDS_1534 or AAA044N04_CDS_1485

187. peptide-methionine:thioredoxin-disulfide S-oxidoreductase (rxn07438_c), EC 1.8.4.12
   trdox + Peptide-L-methionine ⇌ trdrd + Peptide-L-methionine (R)-S-oxide  (cytosol)
   Genes: AAA044N04_CDS_2322

188. hydrogen peroxide reductase (thioredoxin) (rxn09296_c), EC 1.11.1.-
   trdrd → trdox  (cytosol)
   Genes: AAA044N04_CDS_1914

189. Acetyl-CoA:carbon-dioxide ligase (ADP-forming) (rxn06673_c), EC 6.4.1.2
   Acetyl-CoA + Carboxybiotin-carboxyl-carrier protein → Malonyl-CoA + Holo-[carboxylase]  (cytosol)
   Genes: AAA044N04_CDS_2156 and AAA044N04_CDS_2156

190. biotin-carboxyl-carrier-protein:carbon-dioxide ligase (ADP-forming) (rxn06672_c), EC 6.3.4.14
   Holo-[carboxylase] ⇌ Carboxybiotin-carboxyl-carrier protein  (cytosol)
   Genes: AAA044N04_CDS_2153 and AAA044N04_CDS_2153 and unknown genes